AGORA2 Escherichia coli TW07945, a genome-scale metabolic model of Escherichia coli TW07945: subsystems with one or two reactions

Carbon fixation pathways in prokaryotes
1. 3-Hydroxypropionyl-CoA hydro-lyase
   3-hydroxypropanoyl-CoA(4-) <-> H2O + acryloyl-CoA(4-)  (cytosol)
   Genes: ECTW07945_RS02750 or ECTW07945_RS10580

Benzoate degradation
1. 3-oxoadipyl-CoA thiolase, EC 2.3.1.174
   CoA + 3-Oxoadipyl-CoA -> Acetyl-CoA + Succinyl-CoA  (cytosol)

Aminobenzoate degradation
1. 4-Nitrophenyl phosphate phosphohydrolase, EC 3.1.3.1, 3.1.3.2, 3.1.3.41
   4-nitrophenyl phosphate(2-) + H2O -> H+ + phosphate + 4-Hydroxynitrobenzene, p-Nitrophenol  (cytosol)
   Genes: ECTW07945_RS22440
2. Acylamide aminohydrolase, EC 3.5.1.4
   Benzamide + H2O -> benzoate + Ammonium  (cytosol)
   Genes: ECTW07945_RS23115

Beta-alanine metabolism
1. Aminobutyraldehyde Dehydrogenase, EC 1.2.1.-, 1.2.1.19, 1.2.1.3
   4-Aminobutanal + H2O + NAD+ -> 4-Aminobutanoate + 2 H+ + NADH  (cytosol)
   Genes: ECTW07945_RS15665
2. Aspartate 1-Decarboxylase, EC 4.1.1.11, 4.1.1.15
   L-aspartate + H+ -> beta-alanine + CO2  (cytosol)
   Genes: 1005516.3.247.peg

Transport, extracellular
1. Benzamide diffusion extracellular to periplasm
   Benzamide [extracellular space] <-> Benzamide [periplasm]

Biosynthesis of siderophore group nonribosomal peptides
1. isochorismatase, EC 3.3.2.1
   H2O + Isochorismate -> 2,3-Dihydro-2,3-dihydroxybenzoate + Pyruvate  (cytosol)
   Genes: ECTW07945_RS21440
2. 2,3-dihydro-2,3-dihydroxybenzoate dehydrogenase, EC 1.3.1.28
   2,3-Dihydro-2,3-dihydroxybenzoate + NAD+ <-> 2,3-Dihydroxybenzoate + H+ + NADH  (cytosol)
   Genes: ECTW07945_RS21435

Nucleotide sugar metabolism
1. Glucose-1-Phosphate Thymidylyltransferase, EC 2.7.7.24
   dTTP + D-Glucose 1-phosphate + H+ -> dTDP-glucose(2-) + Diphosphate  (cytosol)
   Genes: ECTW07945_RS03035
2. DTDPglucose 4, 6-Dehydratase, EC 4.2.1.46
   dTDP-glucose(2-) -> dTDP-4-dehydro-6-deoxy-alpha-D-glucose(2-) + H2O  (cytosol)
   Genes: ECTW07945_RS03040

Heparan sulfate degradation
1. B-galactosidase (Lactulose)
   H2O + Lactulose -> D-Fructose + D-Galactose  (cytosol)
   Genes: 1005516.3.3845_12.peg or 1005516.3.477_12.peg

tRNA Charging
1. glutamyl-tRNA reductase, EC 1.2.1.70
   L-Glutamyl-tRNA(Glu) + H+ + NADPH -> L-Glutamate 1-semialdehyde + NADP+ + tRNA (Glu)  (cytosol)
   Genes: ECTW07945_RS16940
2. Glutamyl-tRNA synthetase, EC 6.1.1.17
   ATP + L-glutamate + tRNA (Glu) -> AMP + L-Glutamyl-tRNA(Glu) + Diphosphate  (cytosol)
   Genes: ECTW07945_RS09990

Miscellaneous
1. Carboxylic Acid Dissociation, EC 4.2.1.1
   CO2 + H2O <-> H+ + Bicarbonate  (cytosol)
   Genes: ECTW07945_RS22640 or ECTW07945_RS23730

Squalene and cholesterol synthesis
1. Isopentenyl-Diphosphate D-Isomerase, EC 5.3.3.2
   Isopentenyl diphosphate <-> Dimethylallyl diphosphate  (cytosol)
   Genes: ECTW07945_RS07710

Oxidative phosphorylation
1. Inorganic Diphosphatase, EC 3.6.1.1
   H2O + Diphosphate -> H+ + 2 phosphate  (cytosol)
   Genes: ECTW07945_RS00790

Lipoate metabolism
1. RE1944, EC 2.3.1.65
   ATP + Lipoate <-> lipoyl-AMP(1-) + Diphosphate  (cytosol)
   Genes: ECTW07945_RS31225

Selenoamino acid metabolism
1. Selenophosphate Synthase, EC 2.7.9.3
   ATP + H2O + Selenide -> AMP + phosphate + Selenophosphate  (cytosol)
   Genes: ECTW07945_RS14030

Naphthalene degradation
1. Acetyl-CoA:acetoacetyl-CoA transferase, alpha subunit (EC 2.8.3.8), EC 2.8.3.-
   Naphthyl-2-methyl-succinic acid + Succinyl-CoA <-> Naphthyl-2-methyl-succinyl-CoA + Succinate  (cytosol)
   Genes: ECTW07945_RS14380 and ECTW07945_RS14380